Glycine, serine, alanine, and threonine metabolism in Streptococcus pneumoniae GA47794
Subsystem of AGORA2 Streptococcus pneumoniae GA47794, a genome-scale metabolic model of Streptococcus pneumoniae GA47794, version 2.01. It holds 11 reactions and 9 genes.

1. aspartate kinase, irreversible (ASPKi)
   L-aspartate + ATP → 4-Phospho-L-aspartate + ADP  (cytosol)
   Genes: 760848.3.356.peg

2. aspartate-semialdehyde dehydrogenase (ASAD), EC 1.2.1.11
   L-Aspartate 4-semialdehyde + Nicotinamide adenine dinucleotide phosphate + hydrogenphosphate ⇌ 4-Phospho-L-aspartate + proton + Nicotinamide adenine dinucleotide phosphate - reduced  (cytosol)
   Genes: 760848.3.1032_2.peg
   MetaNetX MNXR832

3. homoserine dehydrogenase (NADH) (HSDx), EC 1.1.1.3
   L-homoserine + Nicotinamide adenine dinucleotide ⇌ L-Aspartate 4-semialdehyde + proton + Nicotinamide adenine dinucleotide - reduced  (cytosol)
   Genes: 760848.3.1266.peg
   MetaNetX MNXR3044

4. homoserine dehydrogenase (NADPH) (HSDy), EC 1.1.1.3
   L-homoserine + Nicotinamide adenine dinucleotide phosphate ⇌ L-Aspartate 4-semialdehyde + proton + Nicotinamide adenine dinucleotide phosphate - reduced  (cytosol)
   Genes: 760848.3.1266.peg
   MetaNetX MNXR3045

5. homoserine kinase (HSK), EC 2.7.1.39
   ATP + L-homoserine → ADP + proton + O-phosphonato-L-homoserine(2-)  (cytosol)
   Genes: 760848.3.1265_6.peg
   Rhea 13988; KEGG R01771; MetaNetX MNXR100737

6. Threonine Synthase (THRS), EC 4.2.3.1
   Water + O-phosphonato-L-homoserine(2-) → hydrogenphosphate + L-threonine  (cytosol)
   Genes: 760848.3.1928.peg
   KEGG R01466; MetaNetX MNXR104846

7. L-Threonine Deaminase (THRD_L), EC 4.3.1.19
   L-threonine → 2-Oxobutanoate + Ammonium  (cytosol)
   Genes: 760848.3.388_1.peg
   KEGG R00996; MetaNetX MNXR104714

8. 3-Phospho-D-glycerateNAD+ 2-oxidoreductase (PGCDr), EC 1.1.1.95
   3-Phospho-D-glycerate + Nicotinamide adenine dinucleotide ⇌ 3-phosphonatooxypyruvate(3-) + proton + Nicotinamide adenine dinucleotide - reduced  (cytosol)
   MetaNetX MNXR4184

9. Phosphoserine Transaminase (PSERT), EC 2.6.1.52
   3-phosphonatooxypyruvate(3-) + L-glutamate → 2-Oxoglutarate + O-Phospho-L-serine  (cytosol)
   Rhea 14332; KEGG R04173; MetaNetX MNXR103225

10. Phosphoserine Phosphatase (L-Serine) (PSP_L), EC 3.1.3.3
   Water + O-Phospho-L-serine → hydrogenphosphate + L-serine  (cytosol)
   Genes: 760848.3.930_4.peg or 760848.3.931_4.peg
   Rhea 21211; KEGG R00582; MetaNetX MNXR103260

11. Glycine Hydroxymethyltransferase, Reversible (GHMT2r), EC 2.1.2.1
   L-serine + 5,6,7,8-Tetrahydrofolate ⇌ Glycine + Water + 5,10-Methylenetetrahydrofolate  (cytosol)
   Genes: 760848.3.1023.peg
   Rhea 15484; KEGG R00945; MetaNetX MNXR100142